378_genome (pavan-kumar-s/community_modelling): L-asparagine biosynthesis I
Organism: an organism or community that the file does not name
3 reactions and 7 genes.

1. L-Glutamine amidohydrolase, EC 6.3.5.5, 2.7.2.9
   H2O + L-Glutamine -> L-Glutamate + NH3  (cytosol)
   Genes: (NODE_1_295599_298775 or NODE_3_672322_675492) and NODE_1_294329_295468 and NODE_1_2137176_2137763 and (NODE_1_619748_618831 or NODE_4_193825_192164)
   KEGG R00256; MetaNetX MNXR100030

2. L-Aspartate:ammonia ligase (AMP-forming), EC 6.3.5.4
   ATP + NH3 + L-Aspartate -> 2 H+ + AMP + PPi + L-Asparagine  (cytosol)
   Genes: NODE_3_316941_317966 or NODE_4_193825_192164
   KEGG R00483; MetaNetX MNXR96060

3. L-aspartate:L-glutamine amido-ligase (AMP-forming), EC 6.3.5.4
   H2O + ATP + L-Glutamine + L-Aspartate -> 2 H+ + L-Glutamate + AMP + PPi + L-Asparagine  (cytosol)
   Genes: NODE_4_193825_192164
   KEGG R00578; MetaNetX MNXR96059

Genes: NODE_1_295599_298775, NODE_3_672322_675492, NODE_1_294329_295468, NODE_1_2137176_2137763, NODE_1_619748_618831, NODE_4_193825_192164, NODE_3_316941_317966